O-glycan metabolism in Homo sapiens
Subsystem of matlab (sysbiolux/ISB705MetabolicNetworkModeling), a genome-scale metabolic model of Homo sapiens. It holds 18 reactions and 24 genes.

1. Galnac Transferase, Golgi Apparatus, EC 2.4.1.41
   Uridine-5'-Diphosphate-N-Acetyl-D-Galactosamine + Protein-Linked Serine Or Threonine Residue (O-Glycosylation Site) => Proton + Uridine Diphosphate + Tn Antigen  (Golgi apparatus)
   Genes: GALNT8 or GALNT12 or GALNT1 or GALNT9 or GALNT4 or GALNT10 or GALNT13 or GALNT6 or GALNT15 or GALNT5 or GALNT10 or GALNT2 or GALNT7 or GALNT8 or GALNT14 or GALNT11 or GALNT3
   Evidence: PMID 10767557, 12417297, 12507512, 12634319, 15147861, 9765313

2. Core 3 Beta-GlcNac-Transferase, Golgi Apparatus, EC 2.4.1.147
   Uridine-5'-Diphosphate-N-Acetyl-Alpha-D-Glucosamine + Tn Antigen => Proton + Uridine Diphosphate + Core 3  (Golgi apparatus)
   Genes: B3GNT6
   Evidence: PMID 11821425

3. Core 4 Beta6-Galnac-Transferase, Golgi Apparatus, EC 2.4.1.148
   Uridine-5'-Diphosphate-N-Acetyl-Alpha-D-Glucosamine + Core 3 => Proton + Uridine Diphosphate + Core 4  (Golgi apparatus)
   Genes: GCNT3
   Evidence: PMID 9915862

4. Core 5 Alpha-Galnac-Transferase, Golgi Apparatus
   Uridine-5'-Diphosphate-N-Acetyl-D-Galactosamine + Tn Antigen => Proton + Uridine Diphosphate + Core 5  (Golgi apparatus)
   Note: EC 2.4.1.- NCD

5. Core 6 Beta-GlcNac-Transferase A, Golgi Apparatus, EC 2.4.1.102
   Uridine-5'-Diphosphate-N-Acetyl-Alpha-D-Glucosamine + Tn Antigen => Proton + Uridine Diphosphate + Core 6  (Golgi apparatus)
   Genes: GCNT1
   Evidence: PMID 9915862

6. N-Acetylgalactosamine 4-Beta-Galactosyltransferase, Golgi Apparatus
   Uridine-5'-Diphosphate-D-Galactose + Core 6 => Proton + Uridine Diphosphate + F1Alpha  (Golgi apparatus)
   Note: EC 2.4.1.- NCD

7. Core 7 Alpha-Galnac-Transferase, Golgi Apparatus, EC 2.4.1.147
   Uridine-5'-Diphosphate-N-Acetyl-D-Galactosamine + Tn Antigen => Proton + Uridine Diphosphate + Core 7  (Golgi apparatus)
   Note: EC 2.4.1.- NCD

8. N-Acetylgalactosamine 3-Alpha-Galactosyltransferase, Golgi Apparatus, EC 2.4.1.148
   Uridine-5'-Diphosphate-D-Galactose + Tn Antigen => Proton + Uridine Diphosphate + Core 8  (Golgi apparatus)
   Note: EC 2.4.1.- NCD

9. N-Acetylgalactosamine 3-Beta-Galactosyltransferase, Golgi Apparatus, EC 2.4.1.122
   Uridine-5'-Diphosphate-D-Galactose + Tn Antigen => Proton + Uridine Diphosphate + T-Antigen (Core 1)  (Golgi apparatus)
   Genes: C1GALT1
   Evidence: PMID 11677243

10. Alpha 1, 4-N-Acetylglucosaminyltransferase, Golgi Apparatus, EC 2.4.1.228
   T-Antigen (Core 1) + Uridine-5'-Diphosphate-N-Acetyl-Alpha-D-Glucosamine => Proton + Uridine Diphosphate + GlcNac-Alpha-1,4-Core 1  (Golgi apparatus)
   Genes: A4GNT
   Evidence: PMID 10430883
   Note: EC 2.4.1.- NCD

11. Core 2 Acetylglucosaminyltransferase, Golgi Apparatus, EC 2.4.1.102
   T-Antigen (Core 1) + Uridine-5'-Diphosphate-N-Acetyl-Alpha-D-Glucosamine => Proton + Uridine Diphosphate + Core 2  (Golgi apparatus)
   Genes: GCNT3 or GCNT1 or GCNT4
   Evidence: PMID 10753916, 9915862

12. Alpha 1, 4-N-Acetylglucosaminyltransferase, Golgi Apparatus
   Uridine-5'-Diphosphate-N-Acetyl-Alpha-D-Glucosamine + Core 2 => Proton + Uridine Diphosphate + GlcNac-Alpha-1,4-Core 2  (Golgi apparatus)
   Genes: A4GNT
   Evidence: PMID 10430883
   Note: EC 2.4.1.- NCD

13. Beta-Galactoside Alpha-2, 3-Sialyltransferase (T Antigen), EC 2.4.99.4
   T-Antigen (Core 1) + Cytidine-5'-Monophosphate-N-Acetyl-Beta-Neuraminate => Proton + Cytidine 5'-Monophosphate + Sialyl-T Antigen  (Golgi apparatus)
   Genes: ST3GAL1 or ST3GAL1
   Evidence: PMID 10504389, 8027041

14. Alpha-N-Acetylgalactosaminide Alpha-2, 6-Sialyltransferase, EC 2.4.99.3
   Cytidine-5'-Monophosphate-N-Acetyl-Beta-Neuraminate + Sialyl-T Antigen => Proton + Cytidine 5'-Monophosphate + Disialyl-T Antigen  (Golgi apparatus)
   Genes: ST6GALNAC1
   Evidence: PMID 10536037

15. Alpha-N-Acetylgalactosaminide Alpha-2, 6-Sialyltransferase, EC 2.4.99.3
   Cytidine-5'-Monophosphate-N-Acetyl-Beta-Neuraminate + Tn Antigen => Proton + Cytidine 5'-Monophosphate + Sialyl-Tn Antigen  (Golgi apparatus)
   Genes: ST6GALNAC1

16. Beta-1, 3-Galactosyl-O-Glycosyl-Glycoprotein Beta-1, 6-N-Acetylglucosaminyltransferase, EC 2.4.1.102
   Uridine-5'-Diphosphate-N-Acetyl-Alpha-D-Glucosamine + Tn Antigen => Uridine Diphosphate + (GalNAc)1 (GlcNAc)1 (Ser/Thr)1  (Golgi apparatus)
   Genes: GCNT3 or GCNT4 or GCNT1

17. HMR 7181, EC 2.4.1.-
   Uridine-5'-Diphosphate-D-Galactose + (GalNAc)1 (GlcNAc)1 (Ser/Thr)1 => Uridine Diphosphate + (Gal)1 (GalNAc)1 (GlcNAc)1 (Ser/Thr)1  (Golgi apparatus)
   Genes: B4GALT5

18. HMR 7197, EC 2.6.1.5
   L-Serine => Water + Protein-Linked Serine Residue (Glycosaminoglycan Attachment Site)  (cytosol)